Nitrotoluene degradation in Escherichia coli (strain K12 / W3110 / ATCC 27325 / DSM 5911)
Subsystem of Path2Models BMID000000140427, a genome-scale metabolic model of Escherichia coli (strain K12 / W3110 / ATCC 27325 / DSM 5911). It holds 4 reactions and 7 genes.
The model assigns no subsystems; reactions are grouped by the KEGG pathway of their KEGG reaction, so a group may be only a fragment of its pathway. Arrows are two-way because the pipeline did not curate directions.

1. R08034 (MNXR17778_i), EC 1.12.7.2, 1.12.99.6, 1.2.7.1, 1.2.7.4, 1.2.99.2, 2.1.1.245
   2,4-Diamino-6-nitrotoluene <-> 2,4-Diamino-6-hydroxylaminotoluene  (intracellular)
   Genes: Y75_p0943 or Y75_p0944 or Y75_p2923 or Y75_p2926
   KEGG R08034

2. R08042 (MNXR17785_i), EC 1.-.-.-
   H2O + 2-hydroxylamino-4,6-dinitrotoluene + 2 NAD(+) <-> 2 H(+) + 2 NADH(2-) + 2,4,6-trinitrotoluene  (intracellular)
   Genes: Y75_p0565 or Y75_p0824 or Y75_p1627
   KEGG R08042

3. R08017 (MNXR17762_i), EC 1.-.-.-
   2 H(+) + 2 NADH(2-) + 2,4,6-trinitrotoluene <-> 4-hydroxylamino-2,6-dinitrotoluene + H2O + 2 NAD(+)  (intracellular)
   Genes: Y75_p0565 or Y75_p0824 or Y75_p1627
   KEGG R08017

4. R08014 (MNXR8970_i), EC 1.-.-.-, 1.7.1.-
   2 H(+) + 2,4,6-trinitrotoluene + 2 NADPH <-> 4-hydroxylamino-2,6-dinitrotoluene + H2O + 2 NADP(+)  (intracellular)
   Genes: Y75_p0565 or Y75_p0824 or Y75_p1627
   KEGG R08014